Transport, periplasmatic in Klebsiella pneumoniae NTUH K2044 (part 2 of 3)
Subsystem of AGORA2 Klebsiella pneumoniae NTUH K2044, a genome-scale metabolic model of Klebsiella pneumoniae NTUH K2044, version 2.01. It holds 497 reactions.
Reactions are grouped by the subsystem they have in other AGORA2 strains.

167. ethanesulfonate transport via ABC system, periplasmatic (ETHSO3abcpp)
   ATP [cytoplasm] + ethanesulfonate [periplasm] + H2O [cytoplasm] => ADP [cytoplasm] + ethanesulfonate [cytoplasm] + H+ [cytoplasm] + phosphate [cytoplasm]

168. ethanol diffusion extracellular to periplasm (ETOHtex)
   Ethanol [extracellular] <=> Ethanol [periplasm]

169. ethanol reversible transport via proton symport, periplasmatic (ETOHt2rpp)
   Ethanol [periplasm] + H+ [periplasm] <=> Ethanol [cytoplasm] + H+ [cytoplasm]

170. formaldehyde diffusion extracellular to periplasm (FALDtex)
   formaldehyde [extracellular] <=> formaldehyde [periplasm]

171. Free Diffusion, periplasmatic (r1421pp)
   formaldehyde [periplasm] <=> formaldehyde [cytoplasm]

172. 5-Fluorocytosine diffusion extracellular to periplasm (FCSNtex)
   5-Fluorocytosine [extracellular] <=> 5-Fluorocytosine [periplasm]

173. 5-fluorocytosine transport via Faciliated Diffusion, periplasmatic (FCSNtpp)
   5-Fluorocytosine [periplasm] <=> 5-Fluorocytosine [cytoplasm]

174. Fe2+ diffusion extracellular to periplasm (FE2tex)
   Fe2+ [extracellular] <=> Fe2+ [periplasm]

175. iron (II) transport via ABC system, periplasmatic (FE2abcpp)
   ATP [cytoplasm] + Fe2+ [periplasm] + H2O [cytoplasm] => ADP [cytoplasm] + Fe2+ [cytoplasm] + H+ [cytoplasm] + phosphate [cytoplasm]

176. Fe3+ diffusion extracellular to periplasm (FE3tex)
   Fe3+ [extracellular] <=> Fe3+ [periplasm]

177. iron (III) transport via ABC system, periplasmatic (FE3abcpp), EC 3.6.3.30
   ATP [cytoplasm] + Fe3+ [periplasm] + H2O [cytoplasm] => ADP [cytoplasm] + Fe3+ [cytoplasm] + H+ [cytoplasm] + phosphate [cytoplasm]

178. iron III transport, periplasmatic (FE3t4pp)
   Fe3+ [periplasm] => Fe3+ [cytoplasm]

179. Ferrichrome diffusion extracellular to periplasm (FECRMtex)
   Ferrichrome [extracellular] <=> Ferrichrome [periplasm]

180. Ferrichrome transport via ABC module, periplasmatic (FECRMabcpp), EC 3.6.3.34
   ATP [cytoplasm] + Ferrichrome [periplasm] + H2O [cytoplasm] => ADP [cytoplasm] + Ferrichrome [cytoplasm] + H+ [cytoplasm] + phosphate [cytoplasm]

181. Formate diffusion extracellular to periplasm (FORtex)
   Formate [extracellular] <=> Formate [periplasm]

182. formate transport in via proton symport, periplasmatic (FORt2rpp)
   Formate [periplasm] + H+ [periplasm] <=> Formate [cytoplasm] + H+ [cytoplasm]

183. D-Fructose diffusion extracellular to periplasm (FRUtex)
   D-Fructose [extracellular] <=> D-Fructose [periplasm]

184. D-fructose transport via PEP:Pyr PTS, periplasmatic (FRUptspp)
   D-Fructose [periplasm] + Phosphoenolpyruvate [cytoplasm] => D-Fructose 1-phosphate [cytoplasm] + Pyruvate [cytoplasm]

185. Transport of D-Fructose via Uniport, periplasmatic (FRUt1rpp)
   D-Fructose [periplasm] <=> D-Fructose [cytoplasm]

186. L-Fucose 1-phosphate diffusion extracellular to periplasm (FUC1P_Ltex)
   L-Fucose 1-phosphate [extracellular] <=> L-Fucose 1-phosphate [periplasm]

187. Fucose 1-phosphate transport via phosphate antiport, periplasmatic (F1PPtpp)
   L-Fucose 1-phosphate [periplasm] + 2 phosphate [cytoplasm] <=> L-Fucose 1-phosphate [cytoplasm] + 2 phosphate [periplasm]

188. L-fucose diffusion extracellular to periplasm (FUC_Ltex)
   L-fucose [extracellular] <=> L-fucose [periplasm]

189. L-fucose transport via proton symport (2 per proton), periplasmatic (FUCt2_1pp)
   2 L-fucose [periplasm] + H+ [periplasm] <=> 2 L-fucose [cytoplasm] + H+ [cytoplasm]

190. Fumarate diffusion extracellular to periplasm (FUMtex)
   Fumarate [extracellular] <=> Fumarate [periplasm]

191. Fumarate transport via proton symport (2 H), periplasmatic (FUMt2_2pp)
   Fumarate [periplasm] + 2 H+ [periplasm] => Fumarate [cytoplasm] + 2 H+ [cytoplasm]

192. Fumarate transport via diffusion, periplasmatic (FUMtpp)
   Fumarate [cytoplasm] <=> Fumarate [periplasm]

193. D-Glucose 6-phosphate diffusion extracellular to periplasm (G6Ptex)
   D-Glucose 6-phosphate [extracellular] <=> D-Glucose 6-phosphate [periplasm]

194. Glucose-6-phosphate transport via phosphate antiport, periplasmatic (G6Pt6_2pp)
   D-Glucose 6-phosphate [periplasm] + 2 phosphate [cytoplasm] => D-Glucose 6-phosphate [cytoplasm] + 2 phosphate [periplasm]

195. D-Galactonate diffusion extracellular to periplasm (GALCTN_Dtex)
   D-Galactonate [extracellular] <=> D-Galactonate [periplasm]

196. D-galactonate transport via proton symport, reversible, periplasmatic (GALCTNt2rpp)
   D-Galactonate [periplasm] + H+ [periplasm] <=> D-Galactonate [cytoplasm] + H+ [cytoplasm]

197. D-Galactarate diffusion extracellular to periplasm (GALCT_Dtex)
   D-Galactarate [extracellular] <=> D-Galactarate [periplasm]

198. galactarate transport in via proton symport, periplasmatic (GALACtpp)
   D-Galactarate [periplasm] + H+ [periplasm] <=> D-Galactarate [cytoplasm] + H+ [cytoplasm]

199. galactitol diffusion extracellular to periplasm (GALTtex)
   galactitol [extracellular] <=> galactitol [periplasm]

200. Galactitol transport via PEP:Pyr PTS, periplasmatic (GALTptspp)
   galactitol [periplasm] + Phosphoenolpyruvate [cytoplasm] => Galactitol 1-phosphate [cytoplasm] + Pyruvate [cytoplasm]

201. galacturonate transport in via proton symport, periplasmatic (GALURt2rpp)
   D-Galacturonate [cytoplasm] + H+ [cytoplasm] <=> D-Galacturonate [periplasm] + H+ [periplasm]

202. D-Galacturonate diffusion extracellular to periplasm (GALURtex)
   D-Galacturonate [extracellular] <=> D-Galacturonate [periplasm]

203. D-Galactose diffusion extracellular to periplasm (GALtex)
   D-Galactose [extracellular] <=> D-Galactose [periplasm]

204. D-galactose transport via ABC system, periplasmatic (GALabcpp), EC 3.6.3.17
   ATP [cytoplasm] + D-Galactose [periplasm] + H2O [cytoplasm] => ADP [cytoplasm] + D-Galactose [cytoplasm] + H+ [cytoplasm] + phosphate [cytoplasm]

205. Galactose Transport (Uniport), periplasmatic (GALt1rpp)
   D-Galactose [periplasm] <=> D-Galactose [cytoplasm]

206. D-Galactose Transport via Proton Symport, periplasmatic (GALt2_2ipp)
   D-Galactose [periplasm] + 2 H+ [periplasm] => D-Galactose [cytoplasm] + 2 H+ [cytoplasm]

207. D-Glucosamine diffusion extracellular to periplasm (GAMtex)
   D-Glucosamine [extracellular] <=> D-Glucosamine [periplasm]

208. D-glucosamine transport via PEP:Pyr PTS, periplasmatic (GAMptspp)
   D-Glucosamine [periplasm] + Phosphoenolpyruvate [cytoplasm] => D-Glucosamine 6-phosphate [cytoplasm] + Pyruvate [cytoplasm]

209. Glycocholate diffusion extracellular to periplasm (GCHOLAtex)
   glycocholate [extracellular] <=> glycocholate [periplasm]

210. D-gluconate diffusion extracellular to periplasm (GLCNtex)
   D-gluconate [extracellular] <=> D-gluconate [periplasm]

211. D-gluconate transport via proton symport, reversible, periplasmatic (GLCNt2rpp)
   D-gluconate [periplasm] + H+ [periplasm] <=> D-gluconate [cytoplasm] + H+ [cytoplasm]

212. D-glucarate(2-) diffusion extracellular to periplasm (GLCRtex)
   D-glucarate(2-) [extracellular] <=> D-glucarate(2-) [periplasm]

213. glucarate transport in via proton symport, periplasmatic (GLCRt2pp)
   D-glucarate(2-) [periplasm] + H+ [periplasm] <=> D-glucarate(2-) [cytoplasm] + H+ [cytoplasm]

214. D-glucuronate diffusion extracellular to periplasm (GLCURtex)
   D-glucuronate [extracellular] <=> D-glucuronate [periplasm]

215. glucuronate transport in via proton symport, periplasmatic (GLCURt2rpp)
   D-glucuronate [periplasm] + H+ [periplasm] <=> D-glucuronate [cytoplasm] + H+ [cytoplasm]

216. D-glucose diffusion extracellular to periplasm (GLC_Dtex)
   D-glucose [extracellular] <=> D-glucose [periplasm]

217. D-glucose transport via ABC system, periplasmatic (GLCabcpp), EC 3.6.3.17
   ATP [cytoplasm] + D-glucose [periplasm] + H2O [cytoplasm] => ADP [cytoplasm] + D-glucose [cytoplasm] + H+ [cytoplasm] + phosphate [cytoplasm]

218. D-glucose transport via PEP:Pyr PTS, periplasmatic (GLCptspp)
   D-glucose [periplasm] + Phosphoenolpyruvate [cytoplasm] => D-Glucose 6-phosphate [cytoplasm] + Pyruvate [cytoplasm]

219. D-glucose transport in via proton symport, periplasmatic (GLCt2pp)
   D-glucose [periplasm] + H+ [periplasm] => D-glucose [cytoplasm] + H+ [cytoplasm]

220. L-glutamine diffusion extracellular to periplasm (GLN_Ltex)
   L-glutamine [extracellular] <=> L-glutamine [periplasm]

221. L-glutamine transport via ABC system, periplasmatic (GLNabcpp), EC 3.6.3.21
   ATP [cytoplasm] + L-glutamine [periplasm] + H2O [cytoplasm] => ADP [cytoplasm] + L-glutamine [cytoplasm] + H+ [cytoplasm] + phosphate [cytoplasm]

222. L-glutamate diffusion extracellular to periplasm (GLU_Ltex)
   L-glutamate [extracellular] <=> L-glutamate [periplasm]

223. L-glutamate transport via ABC system, periplasmatic (GLUabcpp), EC 3.6.3.21
   ATP [cytoplasm] + L-glutamate [periplasm] + H2O [cytoplasm] => ADP [cytoplasm] + L-glutamate [cytoplasm] + H+ [cytoplasm] + phosphate [cytoplasm]

224. L-glutamate transport via proton symport, reversible, periplasmatic (GLUt2rpp)
   L-glutamate [periplasm] + H+ [periplasm] <=> L-glutamate [cytoplasm] + H+ [cytoplasm]

225. Major Facilitator (Mfs) Tcdb:2.A.18.6.3, periplasmatic (r1144pp)
   L-glutamate [periplasm] + Sodium [periplasm] => L-glutamate [cytoplasm] + Sodium [cytoplasm]

226. Glycyl-L-asparagine diffusion extracellular to periplasm (GLYASNtex)
   Glycyl-L-asparagine [extracellular] <=> Glycyl-L-asparagine [periplasm]

227. Glycyl-L-asparagine transport via ABC system, periplasmatic (GLYASNabcpp)
   ATP [cytoplasm] + Glycyl-L-asparagine [periplasm] + H2O [cytoplasm] => ADP [cytoplasm] + Glycyl-L-asparagine [cytoplasm] + H+ [cytoplasm] + phosphate [cytoplasm]

228. Glycyl-L-aspartate diffusion extracellular to periplasm (GLYASPtex)
   Glycyl-L-aspartate [extracellular] <=> Glycyl-L-aspartate [periplasm]

229. Glycyl-L-aspartate transport via ABC system, periplasmatic (GLYASPabcpp)
   ATP [cytoplasm] + Glycyl-L-aspartate [periplasm] + H2O [cytoplasm] => ADP [cytoplasm] + Glycyl-L-aspartate [cytoplasm] + H+ [cytoplasm] + phosphate [cytoplasm]

230. glycine betaine diffusion extracellular to periplasm (GLYBtex)
   glycine betaine [extracellular] <=> glycine betaine [periplasm]

231. Glycine betaine transport via ABC system, periplasmatic (GLYBabcpp)
   ATP [cytoplasm] + glycine betaine [periplasm] + H2O [cytoplasm] => ADP [cytoplasm] + glycine betaine [cytoplasm] + H+ [cytoplasm] + phosphate [cytoplasm]

232. Glycine betaine transport via proton symport, reversible, periplasmatic (GLYBt2rpp)
   glycine betaine [periplasm] + H+ [periplasm] <=> glycine betaine [cytoplasm] + H+ [cytoplasm]

233. Glycerol 3-phosphate diffusion extracellular to periplasm (GLYC3Ptex)
   Glycerol 3-phosphate [extracellular] <=> Glycerol 3-phosphate [periplasm]

234. sn-Glycerol 3-phosphate transport via ABC system, periplasmatic (GLYC3Pabcpp), EC 3.6.3.20
   ATP [cytoplasm] + Glycerol 3-phosphate [periplasm] + H2O [cytoplasm] => ADP [cytoplasm] + Glycerol 3-phosphate [cytoplasm] + H+ [cytoplasm] + phosphate [cytoplasm]

235. glycerol-3-phosphate transport in via proton symport irreversible, periplasmatic (GLYC3Ptipp)
   Glycerol 3-phosphate [periplasm] + H+ [periplasm] => Glycerol 3-phosphate [cytoplasm] + H+ [cytoplasm]

236. Gly-Cys diffusion extracellular to periplasm (GLYCYStex)
   Gly-Cys [extracellular] <=> Gly-Cys [periplasm]

237. Gly-Cys ABC transporter, periplasmatic (GLYCYSabcpp)
   ATP [cytoplasm] + Gly-Cys [periplasm] + H2O [cytoplasm] => ADP [cytoplasm] + Gly-Cys [cytoplasm] + H+ [cytoplasm] + phosphate [cytoplasm]

238. Glycerol diffusion extracellular to periplasm (GLYCtex)
   Glycerol [extracellular] <=> Glycerol [periplasm]

239. Glycerol Transport via Channel, periplasmatic (GLYCtpp)
   Glycerol [cytoplasm] <=> Glycerol [periplasm]

240. Glycyl-L-glutamine diffusion extracellular to periplasm (GLYGLNtex)
   Glycyl-L-glutamine [extracellular] <=> Glycyl-L-glutamine [periplasm]

241. Glycyl-L-glutamine transport via ABC system, periplasmatic (GLYGLNabcpp)
   ATP [cytoplasm] + Glycyl-L-glutamine [periplasm] + H2O [cytoplasm] => ADP [cytoplasm] + Glycyl-L-glutamine [cytoplasm] + H+ [cytoplasm] + phosphate [cytoplasm]

242. Glycyl-L-glutamate diffusion extracellular to periplasm (GLYGLUtex)
   Glycyl-L-glutamate [extracellular] <=> Glycyl-L-glutamate [periplasm]

243. Glycyl-L-glutamate transport via ABC system, periplasmatic (GLYGLUabcpp)
   ATP [cytoplasm] + Glycyl-L-glutamate [periplasm] + H2O [cytoplasm] => ADP [cytoplasm] + Glycyl-L-glutamate [cytoplasm] + H+ [cytoplasm] + phosphate [cytoplasm]

244. Glycylleucine diffusion extracellular to periplasm (GLYLEUtex)
   Glycylleucine [extracellular] <=> Glycylleucine [periplasm]

245. Transport of Glycylleucine by the Apical Pept1 Amino Acid Transporters, periplasmatic (GLYLEUPEPT1tcpp)
   Glycylleucine [periplasm] + H+ [periplasm] => Glycylleucine [cytoplasm] + H+ [cytoplasm]

246. Glycyl-L-methionine diffusion extracellular to periplasm (GLYMETtex)
   Glycyl-L-methionine [extracellular] <=> Glycyl-L-methionine [periplasm]

247. Glycyl-L-methionine transport via ABC system, periplasmatic (GLYMETabcpp)
   ATP [cytoplasm] + Glycyl-L-methionine [periplasm] + H2O [cytoplasm] => ADP [cytoplasm] + Glycyl-L-methionine [cytoplasm] + H+ [cytoplasm] + phosphate [cytoplasm]

248. Glycylphenylalanine diffusion extracellular to periplasm (GLYPHEtex)
   Glycylphenylalanine [extracellular] <=> Glycylphenylalanine [periplasm]

249. Glycyl-L-phenylalanine transport via ABC system, periplasmatic (GLYPHEabcpp)
   ATP [cytoplasm] + Glycylphenylalanine [periplasm] + H2O [cytoplasm] => ADP [cytoplasm] + Glycylphenylalanine [cytoplasm] + H+ [cytoplasm] + phosphate [cytoplasm]

250. Glycylproline diffusion extracellular to periplasm (GLYPROtex)
   Glycylproline [extracellular] <=> Glycylproline [periplasm]

251. Glycyl-L-proline transport via ABC system, periplasmatic (GLYPROabcpp)
   ATP [cytoplasm] + Glycylproline [periplasm] + H2O [cytoplasm] => ADP [cytoplasm] + Glycylproline [cytoplasm] + H+ [cytoplasm] + phosphate [cytoplasm]

252. Glycyl-L-tyrosine diffusion extracellular to periplasm (GLYTYRtex)
   Glycyl-L-tyrosine [extracellular] <=> Glycyl-L-tyrosine [periplasm]

253. Glycyl-L-tyrosine transport via ABC system, periplasmatic (GLYTYRabcpp)
   ATP [cytoplasm] + Glycyl-L-tyrosine [periplasm] + H2O [cytoplasm] => ADP [cytoplasm] + Glycyl-L-tyrosine [cytoplasm] + H+ [cytoplasm] + phosphate [cytoplasm]

254. Glycine diffusion extracellular to periplasm (GLYtex)
   Glycine [extracellular] <=> Glycine [periplasm]

255. Glycine Reversible Transport via Proton Symport, periplasmatic (GLYt2rpp)
   Glycine [periplasm] + H+ [periplasm] <=> Glycine [cytoplasm] + H+ [cytoplasm]

256. Guanosine diffusion extracellular to periplasm (GSNtex)
   Guanosine [extracellular] <=> Guanosine [periplasm]

257. Guanosine Transport in via Proton Symport Reversible, periplasmatic (GSNt2rpp)
   Guanosine [periplasm] + H+ [periplasm] <=> Guanosine [cytoplasm] + H+ [cytoplasm]

258. Water diffusion extracellular to periplasm (H2Otex)
   H2O [extracellular] <=> H2O [periplasm]

259. H2O Transport via Diffusion, periplasmatic (H2Otpp)
   H2O [periplasm] <=> H2O [cytoplasm]

260. hydrogen transport, periplasmatic (H2tdpp)
   Hydrogen [cytoplasm] <=> Hydrogen [periplasm]

261. Hydrogen diffusion extracellular to periplasm (H2tex)
   Hydrogen [extracellular] <=> Hydrogen [periplasm]

262. Hexadecanoate (n-C16:0) diffusion extracellular to periplasm (HDCAtex)
   Hexadecanoate (n-C16:0) [extracellular] <=> Hexadecanoate (n-C16:0) [periplasm]

263. Hexadecanoate transport via proton symport, periplasmatic (HDCAt2pp)
   H+ [periplasm] + Hexadecanoate (n-C16:0) [periplasm] => H+ [cytoplasm] + Hexadecanoate (n-C16:0) [cytoplasm]

264. hexanesulfonate diffusion extracellular to periplasm (HEXStex)
   hexanesulfonate [extracellular] <=> hexanesulfonate [periplasm]

265. hexanesulfonate transport via ABC system, periplasmatic (HEXSabcpp)
   ATP [cytoplasm] + H2O [cytoplasm] + hexanesulfonate [periplasm] => ADP [cytoplasm] + H+ [cytoplasm] + hexanesulfonate [cytoplasm] + phosphate [cytoplasm]

266. Mercury (Hg+2) ABC transporter, periplasmatic (HG2abcpp)
   ATP [cytoplasm] + H2O [cytoplasm] + Hg2+ [cytoplasm] => ADP [cytoplasm] + H+ [cytoplasm] + Hg2+ [periplasm] + phosphate [cytoplasm]

267. Hg2+ diffusion extracellular to periplasm (HG2tex)
   Hg2+ [extracellular] <=> Hg2+ [periplasm]

268. L-histidine diffusion extracellular to periplasm (HIS_Ltex)
   L-histidine [extracellular] <=> L-histidine [periplasm]

269. Transport of L-Histidine by Y+ Transporter, periplasmatic (HISCAT1pp)
   L-histidine [cytoplasm] <=> L-histidine [periplasm]

270. L-histidine transport via ABC system, periplasmatic (HISabcpp), EC 3.6.3.21
   ATP [cytoplasm] + H2O [cytoplasm] + L-histidine [periplasm] => ADP [cytoplasm] + H+ [cytoplasm] + L-histidine [cytoplasm] + phosphate [cytoplasm]

271. L histidine transport in via proton symport, periplasmatic (HISt2pp)
   H+ [periplasm] + L-histidine [periplasm] => H+ [cytoplasm] + L-histidine [cytoplasm]

272. Hypoxanthine diffusion extracellular to periplasm (HXANtex)
   Hypoxanthine [extracellular] <=> Hypoxanthine [periplasm]

273. Hypoxanthine transport irreversible, periplasmatic (HYXNtipp)
   Hypoxanthine [periplasm] => Hypoxanthine [cytoplasm]

274. proton diffusion extracellular to periplasm (Htex)
   H+ [extracellular] <=> H+ [periplasm]

275. L-isoleucine diffusion extracellular to periplasm (ILE_Ltex)
   L-isoleucine [extracellular] <=> L-isoleucine [periplasm]

276. L-isoleucine transport via ABC system, periplasmatic (ILEabcpp)
   ATP [cytoplasm] + H2O [cytoplasm] + L-isoleucine [periplasm] => ADP [cytoplasm] + H+ [cytoplasm] + L-isoleucine [cytoplasm] + phosphate [cytoplasm]

277. L-isoleucine reversible transport via proton symport, periplasmatic (ILEt2rpp)
   H+ [periplasm] + L-isoleucine [periplasm] <=> H+ [cytoplasm] + L-isoleucine [cytoplasm]

278. myo-inositol diffusion extracellular to periplasm (INOSTtex)
   myo-inositol [extracellular] <=> myo-inositol [periplasm]

279. Transport of Inositol via Proton Symport, periplasmatic (INSTt2rpp)
   H+ [periplasm] + myo-inositol [periplasm] <=> H+ [cytoplasm] + myo-inositol [cytoplasm]

280. Inosine diffusion extracellular to periplasm (INStex)
   Inosine [extracellular] <=> Inosine [periplasm]

281. Inosine Transport in via Proton Symport, Reversible, periplasmatic (INSt2pp)
   H+ [periplasm] + Inosine [periplasm] <=> H+ [cytoplasm] + Inosine [cytoplasm]

282. Isethionic acid diffusion extracellular to periplasm (ISETACtex)
   Isethionic acid [extracellular] <=> Isethionic acid [periplasm]

283. isethionate transport via ABC system, periplasmatic (ISETACabcpp)
   ATP [cytoplasm] + H2O [cytoplasm] + Isethionic acid [periplasm] => ADP [cytoplasm] + H+ [cytoplasm] + Isethionic acid [cytoplasm] + phosphate [cytoplasm]

284. Isoniazid diffusion extracellular to periplasm (ISNZDtex)
   Isoniazid [extracellular] <=> Isoniazid [periplasm]

285. Isoniazid permease, periplasmatic (ISNZDppp)
   Isoniazid [periplasm] <=> Isoniazid [cytoplasm]

286. Kestopentaose (4 fru, 1 glc inulin-type fructo-oligosaccharide) diffusion extracellular to periplasm (KESTOPTtex)
   Kestopentaose (4 fru, 1 glc inulin-type fructo-oligosaccharide) [extracellular] <=> Kestopentaose (4 fru, 1 glc inulin-type fructo-oligosaccharide) [periplasm]

287. Kestotetraose (3 fru, 1 glc inulin-type fructo-oligosaccharide) diffusion extracellular to periplasm (KESTOTTRtex)
   Kestotetraose (3 fru, 1 glc inulin-type fructo-oligosaccharide) [extracellular] <=> Kestotetraose (3 fru, 1 glc inulin-type fructo-oligosaccharide) [periplasm]

288. Kestose (2 fru, 1 glc inulin-type fructo-oligosaccharide) diffusion extracellular to periplasm (KESTOtex)
   Kestose (2 fru, 1 glc inulin-type fructo-oligosaccharide) [extracellular] <=> Kestose (2 fru, 1 glc inulin-type fructo-oligosaccharide) [periplasm]

289. potassium diffusion extracellular to periplasm (Ktex)
   potassium [extracellular] <=> potassium [periplasm]

290. potassium transport via uniport reversible (facilitated diffusion), periplasmatic (Kt1rpp)
   potassium [periplasm] <=> potassium [cytoplasm]

291. potassium proton antiporter irreversible, periplasmatic (Kt3pp)
   H+ [periplasm] + potassium [cytoplasm] => H+ [cytoplasm] + potassium [periplasm]

292. Lactulose diffusion extracellular to periplasm (LACTLtex)
   Lactulose [extracellular] <=> Lactulose [periplasm]

293. Lactulose transport via proton symport, periplasmatic (LACTLtpp)
   H+ [periplasm] + Lactulose [periplasm] <=> H+ [cytoplasm] + Lactulose [cytoplasm]

294. D-lactate diffusion extracellular to periplasm (LAC_Dtex)
   D-lactate [extracellular] <=> D-lactate [periplasm]

295. D-Lactate Transport via Proton Symport, periplasmatic (D_LACt2pp)
   H+ [periplasm] + D-lactate [periplasm] <=> H+ [cytoplasm] + D-lactate [cytoplasm]

296. L-lactate diffusion extracellular to periplasm (LAC_Ltex)
   L-lactate [extracellular] <=> L-lactate [periplasm]

297. L-Lactate Reversible Transport via Proton Symport, periplasmatic (L_LACt2rpp)
   H+ [periplasm] + L-lactate [periplasm] <=> H+ [cytoplasm] + L-lactate [cytoplasm]

298. Lactose diffusion extracellular to periplasm (LCTStex)
   Lactose [extracellular] <=> Lactose [periplasm]

299. lactose transport via ABC system (import), periplasmatic (LCTSabcpp)
   ATP [cytoplasm] + H2O [cytoplasm] + Lactose [periplasm] => ADP [cytoplasm] + H+ [cytoplasm] + Lactose [cytoplasm] + phosphate [cytoplasm]

300. Lactose transport via proton symport, periplasmatic (LCTStpp)
   H+ [periplasm] + Lactose [periplasm] <=> H+ [cytoplasm] + Lactose [cytoplasm]

301. L-cysteate(1-) diffusion extracellular to periplasm (LCYSTtex)
   L-cysteate(1-) [extracellular] <=> L-cysteate(1-) [periplasm]

302. L-cysteate transport via ABC system, periplasmatic (LCYSTabcpp)
   L-cysteate(1-) [periplasm] + ATP [cytoplasm] + H2O [cytoplasm] => L-cysteate(1-) [cytoplasm] + ADP [cytoplasm] + H+ [cytoplasm] + phosphate [cytoplasm]

303. L-leucine diffusion extracellular to periplasm (LEU_Ltex)
   L-leucine [extracellular] <=> L-leucine [periplasm]

304. L-leucine transport via ABC system, periplasmatic (LEUabcpp)
   ATP [cytoplasm] + H2O [cytoplasm] + L-leucine [periplasm] => ADP [cytoplasm] + H+ [cytoplasm] + L-leucine [cytoplasm] + phosphate [cytoplasm]

305. L-leucine reversible transport via proton symport, periplasmatic (LEUt2rpp)
   H+ [periplasm] + L-leucine [periplasm] <=> H+ [cytoplasm] + L-leucine [cytoplasm]

306. Glycodeoxycholic Acid diffusion extracellular to periplasm (M01989tex)
   Glycodeoxycholic Acid [extracellular] <=> Glycodeoxycholic Acid [periplasm]

307. Maltohexaose diffusion extracellular to periplasm (MALTHXtex)
   Maltohexaose [extracellular] <=> Maltohexaose [periplasm]

308. maltohexaose transport via ABC system, periplasmatic (MALTHXabcpp)
   ATP [cytoplasm] + H2O [cytoplasm] + Maltohexaose [periplasm] => ADP [cytoplasm] + H+ [cytoplasm] + Maltohexaose [cytoplasm] + phosphate [cytoplasm]

309. maltotriose diffusion extracellular to periplasm (MALTTRtex)
   maltotriose [extracellular] <=> maltotriose [periplasm]

310. Maltotriose transport via ABC system, periplasmatic (MALTTRabcpp), EC 3.6.3
   ATP [cytoplasm] + H2O [cytoplasm] + maltotriose [periplasm] => ADP [cytoplasm] + H+ [cytoplasm] + maltotriose [cytoplasm] + phosphate [cytoplasm]

311. Maltose diffusion extracellular to periplasm (MALTtex)
   Maltose [extracellular] <=> Maltose [periplasm]

312. maltose transport via ABC system, periplasmatic (MALTabcpp), EC 3.6.3.19
   ATP [cytoplasm] + H2O [cytoplasm] + Maltose [periplasm] => ADP [cytoplasm] + H+ [cytoplasm] + Maltose [cytoplasm] + phosphate [cytoplasm]

313. maltose transport via PEP:Pyr PTS, periplasmatic (MALTptspp)
   Maltose [periplasm] + Phosphoenolpyruvate [cytoplasm] => Maltose 6-phosphate [cytoplasm] + Pyruvate [cytoplasm]

314. (S)-malate(2-) diffusion extracellular to periplasm (MAL_Ltex)
   L-malate [extracellular] <=> L-malate [periplasm]

315. na1[c]/malate symporter, periplasmatic (MALNAtpp)
   L-malate [periplasm] + Sodium [periplasm] <=> L-malate [cytoplasm] + Sodium [cytoplasm]

316. L-malate reversible transport via proton symport, periplasmatic (MALt2rpp)
   H+ [periplasm] + L-malate [periplasm] <=> H+ [cytoplasm] + L-malate [cytoplasm]

317. Malate transport via proton symport (2 H), periplasmatic (MALt2_2pp)
   2 H+ [periplasm] + L-malate [periplasm] => 2 H+ [cytoplasm] + L-malate [cytoplasm]

318. D-Mannose 6-phosphate diffusion extracellular to periplasm (MAN6Ptex)
   D-Mannose 6-phosphate [extracellular] <=> D-Mannose 6-phosphate [periplasm]

319. Mannose-6-phosphate transport via phosphate antiport, periplasmatic (MAN6Pt6_2pp)
   D-Mannose 6-phosphate [periplasm] + 2 phosphate [cytoplasm] => D-Mannose 6-phosphate [cytoplasm] + 2 phosphate [periplasm]

320. mannotriose (beta-1,4) diffusion extracellular to periplasm (MANTRtex)
   mannotriose (beta-1,4) [extracellular] <=> mannotriose (beta-1,4) [periplasm]

321. mannotriose transport via ABC transporter, periplasmatic (MANTRabcpp)
   ATP [cytoplasm] + H2O [cytoplasm] + mannotriose (beta-1,4) [periplasm] => ADP [cytoplasm] + H+ [cytoplasm] + mannotriose (beta-1,4) [cytoplasm] + phosphate [cytoplasm]

322. D-Mannose diffusion extracellular to periplasm (MANtex)
   D-Mannose [extracellular] <=> D-Mannose [periplasm]

323. mannose transport via ABC transporter, periplasmatic (MANabcpp)
   ATP [cytoplasm] + H2O [cytoplasm] + D-Mannose [periplasm] => ADP [cytoplasm] + H+ [cytoplasm] + D-Mannose [cytoplasm] + phosphate [cytoplasm]

324. D-mannose transport via PEP:Pyr PTS, periplasmatic (MANptspp)
   D-Mannose [periplasm] + Phosphoenolpyruvate [cytoplasm] => D-Mannose 6-phosphate [cytoplasm] + Pyruvate [cytoplasm]

325. Melibiose diffusion extracellular to periplasm (MELIBtex)
   Melibiose [extracellular] <=> Melibiose [periplasm]

326. melibiose transport via ABC system (import), periplasmatic (MELIBabcpp)
   ATP [cytoplasm] + H2O [cytoplasm] + Melibiose [periplasm] => ADP [cytoplasm] + H+ [cytoplasm] + Melibiose [cytoplasm] + phosphate [cytoplasm]

327. Melibiose transport in via symport, reversible, periplasmatic (MELIBt2rpp)
   H+ [periplasm] + Melibiose [periplasm] <=> H+ [cytoplasm] + Melibiose [cytoplasm]